model_synecho (BioSystemsUM/biomeneco): Biosynthesis of secondary metabolites (part 2 of 2)
Organism: an organism or community that the file does not name
268 reactions and 217 genes.

reaction | equation | compartment | EC | gene rule | PMID
R05846__cytop: 4,21-Dehydrogeissoschizine => Cathenamine | 4,21-Dehydrogeissoschizine => Cathenamine + H+ | cytoplasmic | - | - | -
R04578__cytop: 1,6,6-Trimethyl-2,7-dioxabicyclo[3.2.2]nonan-3-one => 4,5-Dihydro-5,5-dimethyl-4-(3-oxobutyl)furan-2(3H)-one | 1,6,6-Trimethyl-2,7-dioxabicyclo[3.2.2]nonan-3-one => 4,5-Dihydro-5,5-dimethyl-4-(3-oxobutyl)furan-2(3H)-one | cytoplasmic | - | - | -
R00746__cytop: Ethanol + NADP+ <=> Acetaldehyde + NADPH + H+ | NADP+ + Ethanol <=> NADPH + Acetaldehyde + H+ | cytoplasmic | 1.1.1.2, 1.1.1.71 | WP_010874320.1 or WP_020862295.1 | -
R00754__cytop: Ethanol + NAD+ <=> Acetaldehyde + NADH + H+ | Ethanol + NAD+ <=> NADH + Acetaldehyde + H+ | cytoplasmic | 1.1.1.1, 1.1.1.71 | WP_010871793.1 | -
R01251__cytop: NADPH + (S)-1-Pyrroline-5-carboxylate + 2 H+ => NADP+ + L-Proline | NADPH + (S)-1-Pyrroline-5-carboxylate + 2 H+ => NADP+ + L-Proline | cytoplasmic | 1.5.1.2 | WP_010874161.1 | -
R01248__cytop: NADH + (S)-1-Pyrroline-5-carboxylate + 2 H+ => NAD+ + L-Proline | (S)-1-Pyrroline-5-carboxylate + NADH + 2 H+ => NAD+ + L-Proline | cytoplasmic | 1.5.1.2 | WP_010874161.1 | -
R00760__cytop: ATP + D-Fructose <=> ADP + D-Fructose 6-phosphate | D-Fructose + ATP + H+ <=> ADP + D-Fructose 6-phosphate | cytoplasmic | 2.7.1.1, 2.7.1.4 | WP_010872191.1 | -
R07263__cytop: 2-Succinylbenzoyl-CoA <=> 1,4-Dihydroxy-2-naphthoyl-CoA + H2O | 2-Succinylbenzoyl-CoA + H+ <=> 1,4-Dihydroxy-2-naphthoyl-CoA + H2O | cytoplasmic | 4.1.3.36 | WP_010872165.1 | -
R06772__cytop: Decarbamoylnovobiocin + Carbamoyl phosphate <=> Novobiocin + Orthophosphate | Decarbamoylnovobiocin + Carbamoyl phosphate <=> Novobiocin + Orthophosphate + H+ | cytoplasmic | 2.1.3.12 | WP_010872889.1 | -
R10792__cytop: 3alpha-Hydroxy-3,5-dihydromonacolin L acid <=> Monacolin L acid + H2O | 3alpha-Hydroxy-3,5-dihydromonacolin L acid <=> Monacolin L acid + H2O | cytoplasmic | 1.14.14.124 | - | -
R11695__cytop: 4'-O-Desmethylpapaveroxine <=> Narcotoline hemiacetal | 4'-O-Desmethylpapaveroxine <=> Narcotoline hemiacetal | cytoplasmic | - | - | -
R11981__cytop: ent-Cassa-12,15-diene + 3 [Reduced NADPH---hemoprotein reductase] + 3 Oxygen <=> ent-3beta-Hydroxycassa-12,15-dien-2-one + 3 [Oxidized NADPH---hemoprotein reductase] + 4 H2O | 3 Oxygen + ent-Cassa-12,15-diene + 3 [Reduced NADPH---hemoprotein reductase] <=> 3 [Oxidized NADPH---hemoprotein reductase] + ent-3beta-Hydroxycassa-12,15-dien-2-one + 4 H2O | cytoplasmic | 1.4.3.4 | WP_010873371.1 | -
R04007__cytop: 4-Coumaryl alcohol => p-Hydroxyphenyl lignin | 4-Coumaryl alcohol => p-Hydroxyphenyl lignin + H+ | cytoplasmic | 1.11.1.21, 1.11.1.7 | WP_020861737.1 | -
R01325__cytop: Citrate <=> cis-Aconitate + H2O | Citrate <=> cis-Aconitate + H2O | cytoplasmic | 4.2.1.3 | WP_010874171.1 | -
R01900__cytop: Isocitrate <=> cis-Aconitate + H2O | Isocitrate <=> cis-Aconitate + H2O | cytoplasmic | 4.2.1.3 | WP_010874171.1 | -
R10034__cytop: (E)-2-Methylpropanal oxime <=> (Z)-2-Methylpropanal oxime | (E)-2-Methylpropanal oxime <=> (Z)-2-Methylpropanal oxime | cytoplasmic | 1.14.14.41 | - | -
R04441__cytop: (R)-2,3-Dihydroxy-3-methylbutanoate => 3-Methyl-2-oxobutanoic acid + H2O | (R)-2,3-Dihydroxy-3-methylbutanoate => H2O + 3-Methyl-2-oxobutanoic acid | cytoplasmic | 4.2.1.9 | WP_010874288.1 | -
R04144__cytop: ATP + 5-Phosphoribosylamine + Glycine => ADP + Orthophosphate + 5'-Phosphoribosylglycinamide | 5-Phosphoribosylamine + Glycine + ATP => ADP + 5'-Phosphoribosylglycinamide + Orthophosphate + H+ | cytoplasmic | 6.3.4.13 | WP_010872946.1 | -
R03140__cytop: D-Ribulose 1,5-bisphosphate + Oxygen => 3-Phospho-D-glycerate + 2-Phosphoglycolate | D-Ribulose 1,5-bisphosphate + Oxygen => 2-Phosphoglycolate + 3-Phospho-D-glycerate + H+ | cytoplasmic | 4.1.1.39 | WP_010873418.1 | -
R01518__cytop: 2-Phospho-D-glycerate <=> 3-Phospho-D-glycerate | 2-Phospho-D-glycerate <=> 3-Phospho-D-glycerate | cytoplasmic | 5.4.2.12, 5.4.2.11 | WP_010873233.1 | -
R01513__cytop: 3-Phospho-D-glycerate + NAD+ <=> 3-Phosphonooxypyruvate + NADH + H+ | NAD+ + 3-Phospho-D-glycerate <=> 3-Phosphonooxypyruvate + NADH + H+ | cytoplasmic | 1.1.1.95 | WP_010872684.1 or WP_010872507.1 | -
R01514__cytop: ATP + D-Glycerate <=> ADP + 3-Phospho-D-glycerate | ATP + D-Glycerate <=> ADP + 3-Phospho-D-glycerate + H+ | cytoplasmic | 2.7.1.31 | WP_010872078.1 | -
R03013__cytop: L-Histidinol phosphate + H2O => L-Histidinol + Orthophosphate | L-Histidinol phosphate + H2O => L-Histidinol + Orthophosphate | cytoplasmic | 3.1.3.15 | WP_010872489.1 | -
R03012__cytop: L-Histidinol + NAD+ <=> L-Histidinal + NADH + H+ | L-Histidinol + NAD+ <=> NADH + L-Histidinal + H+ | cytoplasmic | 1.1.1.23 | WP_010871592.1 | -
R01163__cytop: H2O + NAD+ + L-Histidinal => NADH + 2 H+ + L-Histidine | NAD+ + H2O + L-Histidinal => L-Histidine + NADH + 2 H+ | cytoplasmic | 1.1.1.23 | WP_010871592.1 | -
R02412__cytop: ATP + Shikimate <=> ADP + Shikimate 3-phosphate | Shikimate + ATP <=> ADP + Shikimate 3-phosphate + H+ | cytoplasmic | 2.7.1.71 | WP_010871441.1 | -
R07500__cytop: Phytyl diphosphate + Homogentisate => 2-Methyl-6-phytylquinol + Diphosphate + CO2 | Homogentisate + Phytyl diphosphate + H+ => Diphosphate + CO2 + 2-Methyl-6-phytylquinol | cytoplasmic | 2.5.1.115 | WP_010872404.1 | -
R01187__cytop: 1D-myo-Inositol 3-phosphate + H2O => myo-Inositol + Orthophosphate | 1D-myo-Inositol 3-phosphate + H2O => myo-Inositol + Orthophosphate | cytoplasmic | 3.1.3.25 | WP_010872869.1 | -
R02063__cytop: Phytyl diphosphate + 3 NADP+ => Geranylgeranyl diphosphate + 3 H+ + 3 NADPH | 3 NADP+ + Phytyl diphosphate => 3 NADPH + Geranylgeranyl diphosphate + 3 H+ | cytoplasmic | 1.3.1.83 | WP_010872959.1 | -
R02065__cytop: 2 Geranylgeranyl diphosphate => Diphosphate + Prephytoene diphosphate | 2 Geranylgeranyl diphosphate => Diphosphate + Prephytoene diphosphate | cytoplasmic | 2.5.1.148, 2.5.1.32 | WP_010872477.1 | -
R04218__cytop: Prephytoene diphosphate <=> Diphosphate + 15-cis-Phytoene | Prephytoene diphosphate <=> Diphosphate + 15-cis-Phytoene | cytoplasmic | 2.5.1.32 | WP_010872477.1 | -
R07270__cytop: Prephytoene diphosphate <=> all-trans-Phytoene + Diphosphate | Prephytoene diphosphate <=> Diphosphate + all-trans-Phytoene | cytoplasmic | 2.5.1.32 | WP_010872477.1 | -
R04985__cytop: 2-Polyprenylphenol + CO2 => 4-Hydroxy-3-polyprenylbenzoate | CO2 + 2-Polyprenylphenol => 4-Hydroxy-3-polyprenylbenzoate | cytoplasmic | 4.1.1.98 | WP_010871507.1 | -
R12829__cytop: Paspalic acid <=> Lysergic acid | Paspalic acid <=> Lysergic acid | cytoplasmic | - | - | -
R12241__cytop: Acyl phosphate + sn-Glycerol 3-phosphate <=> 1-Acyl-sn-glycerol 3-phosphate + Orthophosphate | Acyl phosphate + sn-Glycerol 3-phosphate <=> Orthophosphate + 1-Acyl-sn-glycerol 3-phosphate + H+ | cytoplasmic | 2.3.1.275 | WP_010872624.1 | -
R04001__cytop: (2R,3S)-3-Isopropylmalate <=> 2-Isopropylmaleate + H2O | (2R,3S)-3-Isopropylmalate <=> H2O + 2-Isopropylmaleate | cytoplasmic | 4.2.1.33 | WP_010872920.1 or WP_010874219.1 | -
R03968__cytop: alpha-Isopropylmalate <=> 2-Isopropylmaleate + H2O | alpha-Isopropylmalate <=> H2O + 2-Isopropylmaleate | cytoplasmic | 4.2.1.33 | WP_010872920.1 or WP_010874219.1 | -
R07574__cytop: Zeaxanthin + 2 UDP-glucose <=> Zeaxanthin diglucoside + 2 UDP | Zeaxanthin + 2 UDP-glucose <=> 2 UDP + Zeaxanthin diglucoside + H+ | cytoplasmic | 2.4.1.276 | WP_010871280.1 | -
R10783__cytop: 3-Hexenal + NADH + H+ <=> 3-Hexenol + NAD+ | 3-Hexenal + NADH + H+ <=> 3-Hexenol + NAD+ | cytoplasmic | 1.1.1.1 | WP_010871793.1 | -
R08837__cytop: 4,5-seco-Dopa => Betalamic acid + H2O | 4,5-seco-Dopa => Betalamic acid + H2O | cytoplasmic | - | - | -
R08835__cytop: Dopamine + Betalamic acid <=> Miraxanthin-V + H2O | Betalamic acid + Dopamine <=> Miraxanthin-V + H2O + H+ | cytoplasmic | - | - | -
R08825__cytop: L-Tyrosine + Betalamic acid <=> Portulacaxanthin II + H2O | Betalamic acid + L-Tyrosine <=> Portulacaxanthin II + H2O | cytoplasmic | - | - | -
R09067__cytop: Chlorophyllide b + Phytyl diphosphate => Chlorophyll b + Diphosphate | Chlorophyllide b + Phytyl diphosphate + H+ => Diphosphate + Chlorophyll b | cytoplasmic | 2.5.1.62 | WP_010873507.1 | -
R08829__cytop: Dopaxanthin quinone => Betanidin | Dopaxanthin quinone => Betanidin | cytoplasmic | - | - | -
R04591__cytop: ATP + L-Aspartate + 1-(5-Phospho-D-ribosyl)-5-amino-4-imidazolecarboxylate => Orthophosphate + ADP + 1-(5'-Phosphoribosyl)-5-amino-4-(N-succinocarboxamide)-imidazole | L-Aspartate + ATP + 1-(5-Phospho-D-ribosyl)-5-amino-4-imidazolecarboxylate => ADP + 1-(5'-Phosphoribosyl)-5-amino-4-(N-succinocarboxamide)-imidazole + Orthophosphate + H+ | cytoplasmic | 6.3.2.6 | WP_010872141.1 or WP_010872141.1 | -
R01775__cytop: L-Homoserine + NADP+ <=> L-Aspartate 4-semialdehyde + NADPH + H+ | L-Homoserine + NADP+ <=> NADPH + L-Aspartate 4-semialdehyde + H+ | cytoplasmic | 1.1.1.3 | WP_010873552.1 | -
R02291__cytop: L-Aspartate 4-semialdehyde + Orthophosphate + NADP+ <=> 4-Phospho-L-aspartate + NADPH + H+ | NADP+ + L-Aspartate 4-semialdehyde + Orthophosphate <=> NADPH + H+ + 4-Phospho-L-aspartate | cytoplasmic | 1.2.1.11 | WP_010874092.1 | -
R00480__cytop: ATP + L-Aspartate <=> ADP + 4-Phospho-L-aspartate | L-Aspartate + ATP <=> ADP + 4-Phospho-L-aspartate | cytoplasmic | 2.7.2.4 | WP_010874158.1 | -
R01773__cytop: L-Homoserine + NAD+ <=> L-Aspartate 4-semialdehyde + NADH + H+ | L-Homoserine + NAD+ <=> L-Aspartate 4-semialdehyde + NADH + H+ | cytoplasmic | 1.1.1.3 | WP_010873552.1 | -
R02317__cytop: L-2-Aminoadipate 6-semialdehyde => (S)-2,3,4,5-Tetrahydropyridine-2-carboxylate + H2O | L-2-Aminoadipate 6-semialdehyde => H2O + H+ + (S)-2,3,4,5-Tetrahydropyridine-2-carboxylate | cytoplasmic | 1.2.1.31, 1.4.1.18 | - | -
R01213__cytop: Acetyl-CoA + 3-Methyl-2-oxobutanoic acid + H2O => alpha-Isopropylmalate + CoA | alpha-Isopropylmalate + CoA + H+ => H2O + 3-Methyl-2-oxobutanoic acid + Acetyl-CoA | cytoplasmic | 2.3.3.13 | WP_010873307.1 | -
R01082__cytop: (S)-Malate <=> Fumarate + H2O | (S)-Malate <=> Fumarate + H2O | cytoplasmic | 4.2.1.2 | WP_010873427.1 | -
R01086__cytop: N-(L-Arginino)succinate <=> Fumarate + L-Arginine | N-(L-Arginino)succinate <=> Fumarate + L-Arginine | cytoplasmic | 4.3.2.1 | WP_010871913.1 | -
R07323__cytop: Squalene + H2O => Diplopterol | Squalene + H2O => Diplopterol | cytoplasmic | 4.2.1.129 | WP_010872605.1 | -
R07411__cytop: Heme + H2O + trans,trans-Farnesyl diphosphate => Heme O + Diphosphate | Heme + trans,trans-Farnesyl diphosphate + H2O => Diphosphate + Heme O | cytoplasmic | 2.5.1.141 | WP_010872804.1 | -
R01899__cytop: Isocitrate + NADP+ <=> Oxalosuccinate + NADPH + H+ | NADP+ + Isocitrate <=> Oxalosuccinate + NADPH + H+ | cytoplasmic | 1.1.1.42 | WP_010871465.1 | -
R00268__cytop: Oxalosuccinate => 2-Oxoglutarate + CO2 | Oxalosuccinate + H+ => CO2 + 2-Oxoglutarate | cytoplasmic | 1.1.1.42 | WP_010871465.1 | -
R02719__cytop: Xanthosine 5'-phosphate + H2O => Xanthosine + Orthophosphate | H2O + Xanthosine 5'-phosphate => Xanthosine + Orthophosphate | cytoplasmic | 3.1.3.5 | WP_010872110.1 or WP_010874308.1 | -
R01398__cytop: Carbamoyl phosphate + L-Ornithine => Orthophosphate + L-Citrulline | L-Ornithine + Carbamoyl phosphate => L-Citrulline + Orthophosphate + H+ | cytoplasmic | 2.1.3.3 | WP_010874071.1 | -
R01954__cytop: ATP + L-Citrulline + L-Aspartate => AMP + Diphosphate + N-(L-Arginino)succinate | L-Aspartate + L-Citrulline + ATP => Diphosphate + N-(L-Arginino)succinate + AMP + H+ | cytoplasmic | 6.3.4.5 | WP_010874321.1 | -
R01071__cytop: 1-(5-Phospho-D-ribosyl)-ATP + Diphosphate => ATP + 5-Phospho-alpha-D-ribose 1-diphosphate | 1-(5-Phospho-D-ribosyl)-ATP + Diphosphate => ATP + 5-Phospho-alpha-D-ribose 1-diphosphate | cytoplasmic | 2.4.2.17 | WP_010874078.1 | -
R00009__cytop: 2 Hydrogen peroxide => Oxygen + 2 H2O | 2 Hydrogen peroxide => Oxygen + 2 H2O | cytoplasmic | 1.11.1.21, 1.11.1.6 | WP_020861737.1 | -
R11576__cytop: (10aS)-10,10a-Dihydrophenazine-1-carboxylate <=> 5,10-Dihydrophenazine-1-carboxylate | (10aS)-10,10a-Dihydrophenazine-1-carboxylate <=> 5,10-Dihydrophenazine-1-carboxylate | cytoplasmic | - | - | -
R11577__cytop: 5,10-Dihydrophenazine-1-carboxylate + Oxygen <=> Phenazine-1-carboxylate + Hydrogen peroxide | 5,10-Dihydrophenazine-1-carboxylate + Oxygen <=> Hydrogen peroxide + Phenazine-1-carboxylate | cytoplasmic | - | - | -
R07405__cytop: 1-(5-Phospho-D-ribosyl)-5-amino-4-imidazolecarboxylate => 5-Carboxyamino-1-(5-phospho-D-ribosyl)imidazole | 1-(5-Phospho-D-ribosyl)-5-amino-4-imidazolecarboxylate => 5-Carboxyamino-1-(5-phospho-D-ribosyl)imidazole | cytoplasmic | 5.4.99.18 | WP_010874072.1 | -
R03197__cytop: 4 H+ + Uroporphyrinogen III => 4 CO2 + Coproporphyrinogen III | Uroporphyrinogen III + 4 H+ => Coproporphyrinogen III + 4 CO2 | cytoplasmic | 4.1.1.37 | WP_010874048.1 | -
R03220__cytop: Oxygen + 2 H+ + Coproporphyrinogen III => 2 H2O + 2 CO2 + Protoporphyrinogen IX | Oxygen + Coproporphyrinogen III + 2 H+ => 2 CO2 + 2 H2O + Protoporphyrinogen IX | cytoplasmic | 1.3.3.3 | WP_010871493.1 | -
R00805__cytop: Sucrose 6'-phosphate + H2O => Sucrose + Orthophosphate | Sucrose 6'-phosphate + H2O => Orthophosphate + Sucrose | cytoplasmic | 3.1.3.24 | WP_010873040.1 | -
R00806__cytop: UDP-glucose + D-Fructose <=> UDP + Sucrose | D-Fructose + UDP-glucose <=> UDP + H+ + Sucrose | cytoplasmic | 2.4.1.13 | WP_010874006.1 | -
R04769__cytop: 7-O-Acetylsalutaridinol => Thebaine + Acetate | 7-O-Acetylsalutaridinol => Thebaine + Acetate + H+ | cytoplasmic | 4.2.99.24 | - | -
R06284__cytop: Chlorophyllide + Phytyl diphosphate => Chlorophyll a + Diphosphate | Chlorophyllide + Phytyl diphosphate + H+ => Chlorophyll a + Diphosphate | cytoplasmic | 2.5.1.62 | WP_010873507.1 | -
R03083__cytop: 2-Dehydro-3-deoxy-D-arabino-heptonate 7-phosphate => 3-Dehydroquinate + Orthophosphate | 2-Dehydro-3-deoxy-D-arabino-heptonate 7-phosphate => 3-Dehydroquinate + Orthophosphate | cytoplasmic | 4.2.3.4 | WP_010872693.1 | -
R03084__cytop: 3-Dehydroquinate <=> 3-Dehydroshikimate + H2O | 3-Dehydroquinate <=> 3-Dehydroshikimate + H2O | cytoplasmic | 4.2.1.10 | WP_010872028.1 | -
R02413__cytop: Shikimate + NADP+ <=> 3-Dehydroshikimate + NADPH + H+ | Shikimate + NADP+ <=> 3-Dehydroshikimate + NADPH + H+ | cytoplasmic | 1.1.1.282, 1.1.1.25 | WP_010874181.1 | -
R02735__cytop: LL-2,6-Diaminoheptanedioate <=> meso-2,6-Diaminoheptanedioate | LL-2,6-Diaminoheptanedioate <=> meso-2,6-Diaminoheptanedioate | cytoplasmic | 5.1.1.7 | WP_010874266.1 | -
R03877__cytop: ATP + Protoporphyrin + Magnesium cation + H2O => ADP + Orthophosphate + Magnesium protoporphyrin + 2 H+ | Protoporphyrin + ATP + Magnesium cation + H2O => Magnesium protoporphyrin + ADP + Orthophosphate + 2 H+ | cytoplasmic | 6.6.1.1 | WP_010871417.1 or WP_010871795.1 or WP_010871668.1 | -
R07402__cytop: (7R)-7-(4-Carboxybutanamido)cephalosporanate + H2O <=> 7-Aminocephalosporanic acid + Glutarate | (7R)-7-(4-Carboxybutanamido)cephalosporanate + H2O <=> 7-Aminocephalosporanic acid + Glutarate | cytoplasmic | 3.5.1.93 | WP_010873326.1 | -
R11570__cytop: (1R,6R)-1,4,5,5a,6,9-Hexahydrophenazine-1,6-dicarboxylate + Oxygen <=> (1R,10aS)-1,4,10,10a-Tetrahydrophenazine-1-carboxylate + Hydrogen peroxide + CO2 | Oxygen + (1R,6R)-1,4,5,5a,6,9-Hexahydrophenazine-1,6-dicarboxylate <=> Hydrogen peroxide + CO2 + (1R,10aS)-1,4,10,10a-Tetrahydrophenazine-1-carboxylate | cytoplasmic | - | - | -
R11571__cytop: (1R,10aS)-1,4,10,10a-Tetrahydrophenazine-1-carboxylate <=> (1R)-1,4,5,10-Tetrahydrophenazine-1-carboxylate | (1R,10aS)-1,4,10,10a-Tetrahydrophenazine-1-carboxylate <=> (1R)-1,4,5,10-Tetrahydrophenazine-1-carboxylate | cytoplasmic | - | - | -
R11572__cytop: (1R)-1,4,5,10-Tetrahydrophenazine-1-carboxylate + Oxygen <=> 5,10-Dihydrophenazine + Hydrogen peroxide + CO2 | (1R)-1,4,5,10-Tetrahydrophenazine-1-carboxylate + Oxygen <=> 5,10-Dihydrophenazine + Hydrogen peroxide + CO2 | cytoplasmic | - | - | -
R11573__cytop: 5,10-Dihydrophenazine + Oxygen <=> Phenazine + Hydrogen peroxide | Oxygen + 5,10-Dihydrophenazine <=> Hydrogen peroxide + Phenazine | cytoplasmic | - | - | -
R09466__cytop: Long-chain aldehyde => Alkane + CO | Long-chain aldehyde => CO + Alkane | cytoplasmic | 4.1.99.5 | WP_010873444.1 | -
R12091__cytop: Dihydrochanoclavine-I aldehyde + H+ <=> 6,8-Dimethyl-6,7-didehydroergoline + H2O | H+ + Dihydrochanoclavine-I aldehyde <=> 6,8-Dimethyl-6,7-didehydroergoline + H2O | cytoplasmic | 1.3.1.100 | - | -
R01123__cytop: Isopentenyl diphosphate <=> Dimethylallyl diphosphate | Isopentenyl diphosphate <=> Dimethylallyl diphosphate + H+ | cytoplasmic | 5.3.3.2 | WP_010873001.1 | -
R01818__cytop: D-Mannose 6-phosphate <=> D-Mannose 1-phosphate | D-Mannose 6-phosphate <=> D-Mannose 1-phosphate | cytoplasmic | 5.4.2.8 | WP_010874179.1 | -
R00036__cytop: 2 5-Aminolevulinate => Porphobilinogen + 2 H2O | 2 5-Aminolevulinate => 2 H2O + H+ + Porphobilinogen | cytoplasmic | 4.2.1.24 | WP_010872691.1 | -
R00084__cytop: 4 Porphobilinogen + H2O => Hydroxymethylbilane + 4 Ammonia | H2O + 4 Porphobilinogen => 4 Ammonia + Hydroxymethylbilane | cytoplasmic | 2.5.1.61 | WP_010872335.1 | -
R03166__cytop: Hydroxymethylbilane => Uroporphyrinogen I + H2O | Hydroxymethylbilane => Uroporphyrinogen I + H2O | cytoplasmic | - | - | -
R04972__cytop: Uroporphyrinogen I => Coproporphyrinogen I + 4 CO2 | Uroporphyrinogen I + H+ => 4 CO2 + Coproporphyrinogen I | cytoplasmic | 4.1.1.37 | WP_010874048.1 | -
R10917__cytop: L-Dihydroanticapsin + NAD+ <=> L-Anticapsin + NADH + H+ | L-Dihydroanticapsin + NAD+ <=> L-Anticapsin + NADH + H+ | cytoplasmic | 1.1.1.385 | WP_010872685.1 | -
R00311__cytop: 3 Oxygen + Heme + 3 H+ + 3 [Reduced NADPH---hemoprotein reductase] => 3 H2O + CO + Fe2+ + Biliverdin + 3 [Oxidized NADPH---hemoprotein reductase] | 3 Oxygen + Heme + 3 H+ + 3 [Reduced NADPH---hemoprotein reductase] => CO + 3 [Oxidized NADPH---hemoprotein reductase] + Fe2+ + Biliverdin + 3 H2O | cytoplasmic | 1.14.14.18 | WP_010872842.1 or WP_010871494.1 | -
R05817__cytop: Biliverdin + 4 Reduced ferredoxin => (3Z)-Phycocyanobilin + 4 Oxidized ferredoxin | 4 Reduced ferredoxin + Biliverdin + H+ => (3Z)-Phycocyanobilin + 4 Oxidized ferredoxin | cytoplasmic | 1.3.7.5 | WP_010873881.1 | -
R06282__cytop: Chlorophyllide + Oxidized ferredoxin + 2 ADP + 2 Orthophosphate => Protochlorophyllide + Reduced ferredoxin + 2 ATP + 2 H2O | 2 ADP + Chlorophyllide + Oxidized ferredoxin + 2 Orthophosphate => Reduced ferredoxin + Protochlorophyllide + 2 ATP + 2 H2O + H+ | cytoplasmic | 1.3.7.7 | WP_010873342.1 or WP_010874227.1 or WP_041426077.1 | -
R08210__cytop: Dimethylallyl diphosphate + 2 Oxidized ferredoxin + H2O => 1-Hydroxy-2-methyl-2-butenyl 4-diphosphate + 2 Reduced ferredoxin + 2 H+ | 1-Hydroxy-2-methyl-2-butenyl 4-diphosphate + 2 Reduced ferredoxin + 2 H+ => Dimethylallyl diphosphate + 2 Oxidized ferredoxin + H2O | cytoplasmic | 1.17.7.4 | WP_010873388.1 | -
R05884__cytop: Isopentenyl diphosphate + 2 Oxidized ferredoxin + H2O => 1-Hydroxy-2-methyl-2-butenyl 4-diphosphate + 2 Reduced ferredoxin + 2 H+ | Isopentenyl diphosphate + 2 Oxidized ferredoxin + H2O => 1-Hydroxy-2-methyl-2-butenyl 4-diphosphate + 2 Reduced ferredoxin + 2 H+ | cytoplasmic | 1.1.1.100, 2.3.1.86, 2.3.1.85 | WP_173327395.1 or WP_011153625.1 or WP_010873330.1 or WP_010872512.1 or WP_010872244.1 | -
R08689__cytop: 2-C-Methyl-D-erythritol 2,4-cyclodiphosphate + 2 Reduced ferredoxin => 1-Hydroxy-2-methyl-2-butenyl 4-diphosphate + H2O + 2 Oxidized ferredoxin | 2-C-Methyl-D-erythritol 2,4-cyclodiphosphate + 2 Reduced ferredoxin + H+ => 1-Hydroxy-2-methyl-2-butenyl 4-diphosphate + 2 Oxidized ferredoxin + H2O | cytoplasmic | 1.17.7.1 | WP_010872347.1 | -
R09071__cytop: 7(1)-Hydroxychlorophyll a + 2 Reduced ferredoxin + 2 H+ => Chlorophyll a + 2 Oxidized ferredoxin + H2O | 7(1)-Hydroxychlorophyll a + 2 Reduced ferredoxin + 2 H+ => Chlorophyll a + 2 Oxidized ferredoxin + H2O | cytoplasmic | 1.17.7.2 | WP_010873198.1 | -
R09392__cytop: (4R)-7-Hydroxy-4-isopropenyl-7-methyl-2-oxo-oxepanone => (3R)-3-Isopropenyl-6-oxoheptanoate | (4R)-7-Hydroxy-4-isopropenyl-7-methyl-2-oxo-oxepanone => (3R)-3-Isopropenyl-6-oxoheptanoate | cytoplasmic | 1.14.13.105 | - | -
R07512__cytop: 7,9,7',9'-tetracis-Lycopene <=> Lycopene | 7,9,7',9'-tetracis-Lycopene <=> Lycopene | cytoplasmic | 5.2.1.13 | WP_010874022.1 | -
R05826__cytop: 16-Epivellosimine => Vellosimine | 16-Epivellosimine => Vellosimine | cytoplasmic | - | - | -
R12421__cytop: Fumiquinazoline C <=> Fumiquinazoline D | Fumiquinazoline C <=> Fumiquinazoline D | cytoplasmic | - | - | -
R12094__cytop: Chanoclavine-I aldehyde + H+ <=> 6,8-Dimethyl-6,7,8,9-tetradehydroergoline + H2O | Chanoclavine-I aldehyde + H+ <=> 6,8-Dimethyl-6,7,8,9-tetradehydroergoline + H2O | cytoplasmic | - | - | -
R00127__cytop: ATP + AMP <=> 2 ADP | AMP + ATP <=> 2 ADP | cytoplasmic | 2.7.4.3 | WP_010871271.1 or WP_197525960.1 | -
R02111__cytop: Starch + Orthophosphate => Amylose + D-Glucose 1-phosphate | Orthophosphate + Starch => Amylose + D-Glucose 1-phosphate | cytoplasmic | 2.4.1.1 | WP_020861619.1 or WP_010872181.1 | -
R01771__cytop: ATP + L-Homoserine => ADP + O-Phospho-L-homoserine | L-Homoserine + ATP => ADP + O-Phospho-L-homoserine + H+ | cytoplasmic | 2.7.1.39 | WP_010872002.1 or WP_010872321.1 | -
R01466__cytop: O-Phospho-L-homoserine + H2O => L-Threonine + Orthophosphate | H2O + O-Phospho-L-homoserine => L-Threonine + Orthophosphate | cytoplasmic | 4.2.3.1 | WP_010872904.1 or WP_010872388.1 | -
R00996__cytop: L-Threonine => 2-Oxobutanoate + Ammonia | L-Threonine => 2-Oxobutanoate + Ammonia | cytoplasmic | 4.3.1.19 | WP_010872036.1 | -
R04701__cytop: 6-Hydroxyprotopine => Dihydrosanguinarine + 2 H2O | 6-Hydroxyprotopine => Dihydrosanguinarine + 2 H2O | cytoplasmic | - | - | -
R04031__cytop: (1R,6R)-6-Hydroxy-2-succinylcyclohexa-2,4-diene-1-carboxylate => 2-Succinylbenzoate + H2O | (1R,6R)-6-Hydroxy-2-succinylcyclohexa-2,4-diene-1-carboxylate => 2-Succinylbenzoate + H2O | cytoplasmic | 4.2.1.113 | WP_010873475.1 | -
R06286__cytop: Divinyl chlorophyllide a + NADP+ => Divinylprotochlorophyllide + NADPH + H+ | NADP+ + Divinyl chlorophyllide a => NADPH + Divinylprotochlorophyllide + H+ | cytoplasmic | 1.3.1.33 | WP_010873808.1 | -
R01933__cytop: 2-Oxoadipate + CoA + NAD+ <=> Glutaryl-CoA + CO2 + NADH + H+ | CoA + 2-Oxoadipate + NAD+ <=> Glutaryl-CoA + CO2 + NADH + H+ | cytoplasmic | 1.2.4.2, 2.3.1.61, 1.8.1.4 | WP_020861380.1 | -
R05070__cytop: (R)-2,3-Dihydroxy-3-methylpentanoate => (S)-3-Methyl-2-oxopentanoic acid + H2O | (R)-2,3-Dihydroxy-3-methylpentanoate => (S)-3-Methyl-2-oxopentanoic acid + H2O | cytoplasmic | 4.2.1.9 | WP_010874288.1 | -
R07273__cytop: all-trans-Nonaprenyl diphosphate + 4-Hydroxybenzoate => Diphosphate + 3-Nonaprenyl-4-hydroxybenzoate | all-trans-Nonaprenyl diphosphate + 4-Hydroxybenzoate => Diphosphate + 3-Nonaprenyl-4-hydroxybenzoate | cytoplasmic | 2.5.1.39 | WP_010874074.1 | -
R10018__cytop: Papaveroxine <=> Narcotine hemiacetal | Papaveroxine <=> Narcotine hemiacetal | cytoplasmic | - | - | -
R03919__cytop: Sinapyl alcohol => Syringyl lignin | Sinapyl alcohol => Syringyl lignin + H+ | cytoplasmic | 1.11.1.21, 1.11.1.7 | WP_020861737.1 | -
R00405__cytop: ATP + Succinate + CoA <=> ADP + Orthophosphate + Succinyl-CoA | Succinate + CoA + ATP <=> Succinyl-CoA + ADP + Orthophosphate | cytoplasmic | 6.2.1.5 | WP_010873000.1 or WP_010871573.1 | -
R09655__cytop: 9,15,9'-tricis-zeta-Carotene <=> 9,9'-dicis-zeta-Carotene | 9,15,9'-tricis-zeta-Carotene <=> 9,9'-dicis-zeta-Carotene | cytoplasmic | 5.2.1.12 | WP_048908407.1 | -
R06363__cytop: Penicillin + H2O => Penicilloic acid | H2O + Penicillin => Penicilloic acid | cytoplasmic | 3.5.2.6 | WP_010873916.1 | -
R02061__cytop: trans,trans-Farnesyl diphosphate + Isopentenyl diphosphate => Diphosphate + Geranylgeranyl diphosphate | Isopentenyl diphosphate + trans,trans-Farnesyl diphosphate => Diphosphate + Geranylgeranyl diphosphate + H+ | cytoplasmic | 2.5.1.29 | WP_010871319.1 | -
R05000__cytop: all-trans-Polyprenyl diphosphate + 4-Hydroxybenzoate => 4-Hydroxy-3-polyprenylbenzoate + Diphosphate | all-trans-Polyprenyl diphosphate + 4-Hydroxybenzoate => Diphosphate + 4-Hydroxy-3-polyprenylbenzoate | cytoplasmic | 2.5.1.39 | WP_010874074.1 | -
R11550__cytop: 6-Hydroxyferuloyl-CoA <=> Scopoletin + CoA | 6-Hydroxyferuloyl-CoA <=> CoA + Scopoletin | cytoplasmic | - | - | -
R03457__cytop: D-erythro-1-(Imidazol-4-yl)glycerol 3-phosphate => 3-(Imidazol-4-yl)-2-oxopropyl phosphate + H2O | D-erythro-1-(Imidazol-4-yl)glycerol 3-phosphate => 3-(Imidazol-4-yl)-2-oxopropyl phosphate + H2O | cytoplasmic | 4.2.1.19 | WP_010873799.1 | -
R01616__cytop: ATP + 4-Coumarate + CoA => AMP + Diphosphate + p-Coumaroyl-CoA | CoA + ATP + 4-Coumarate => Diphosphate + AMP + p-Coumaroyl-CoA | cytoplasmic | 1.1.1.299, 1.1.1.37 | WP_010873697.1 | -
R10041__cytop: (E)-Phenylacetaldoxime <=> (Z)-Phenylacetaldehyde oxime | (E)-Phenylacetaldoxime <=> (Z)-Phenylacetaldehyde oxime | cytoplasmic | 1.14.14.44 | - | -
R12255__cytop: Phytyl diphosphate + 2-Carboxy-1,4-naphthoquinone <=> 2-Phytyl-1,4-naphthoquinone + Diphosphate + CO2 | Phytyl diphosphate + 2-Carboxy-1,4-naphthoquinone + H+ <=> Diphosphate + CO2 + 2-Phytyl-1,4-naphthoquinone | cytoplasmic | 2.5.1.130 | WP_010872655.1 | -
R11061__cytop: 2-Phytyl-1,4-naphthoquinone + NADPH + H+ <=> Demethylphylloquinol + NADP+ | NADPH + H+ + 2-Phytyl-1,4-naphthoquinone <=> Demethylphylloquinol + NADP+ | cytoplasmic | 1.6.5.12 | WP_010872413.1 | -
R05633__cytop: 2-C-Methyl-D-erythritol 4-phosphate + CTP <=> 4-(Cytidine 5'-diphospho)-2-C-methyl-D-erythritol + Diphosphate | CTP + 2-C-Methyl-D-erythritol 4-phosphate + H+ <=> Diphosphate + 4-(Cytidine 5'-diphospho)-2-C-methyl-D-erythritol | cytoplasmic | 2.7.7.60 | WP_010873038.1 | -
R05634__cytop: 4-(Cytidine 5'-diphospho)-2-C-methyl-D-erythritol + ATP <=> 2-Phospho-4-(cytidine 5'-diphospho)-2-C-methyl-D-erythritol + ADP | 4-(Cytidine 5'-diphospho)-2-C-methyl-D-erythritol + ATP <=> ADP + 2-Phospho-4-(cytidine 5'-diphospho)-2-C-methyl-D-erythritol + H+ | cytoplasmic | 2.7.1.148 | WP_010871293.1 | -
R05637__cytop: 2-Phospho-4-(cytidine 5'-diphospho)-2-C-methyl-D-erythritol => 2-C-Methyl-D-erythritol 2,4-cyclodiphosphate + CMP | 2-Phospho-4-(cytidine 5'-diphospho)-2-C-methyl-D-erythritol => 2-C-Methyl-D-erythritol 2,4-cyclodiphosphate + CMP | cytoplasmic | 4.6.1.12 | WP_010872096.1 | -
R00086__cytop: ATP + H2O => ADP + Orthophosphate | ATP + H2O => ADP + Orthophosphate + H+ | cytoplasmic | 3.6.1.8, 3.6.1.15, 3.6.1.5 | WP_010871671.1 | -
R06650__cytop: Tetrangomycin => Tetrangulol + H2O | Tetrangomycin => Tetrangulol + H2O | cytoplasmic | - | - | -
R11691__cytop: (13S,14R)-1,8-Dihydroxy-13-O-acetyl-N-methylcanadine <=> 4'-O-Desmethyl-3-O-acetylpapaveroxine + H+ | (13S,14R)-1,8-Dihydroxy-13-O-acetyl-N-methylcanadine <=> 4'-O-Desmethyl-3-O-acetylpapaveroxine + H+ | cytoplasmic | - | - | -
R04426__cytop: (2R,3S)-3-Isopropylmalate + NAD+ <=> (2S)-2-Isopropyl-3-oxosuccinate + NADH + H+ | (2R,3S)-3-Isopropylmalate + NAD+ <=> (2S)-2-Isopropyl-3-oxosuccinate + NADH + H+ | cytoplasmic | 1.1.1.85 | WP_010872653.1 | -
R01652__cytop: (2S)-2-Isopropyl-3-oxosuccinate => 4-Methyl-2-oxopentanoate + CO2 | (2S)-2-Isopropyl-3-oxosuccinate + H+ => 4-Methyl-2-oxopentanoate + CO2 | cytoplasmic | 1.1.1.85 | WP_010872653.1 | -
R12140__cytop: (9Z,15Z)-(13S)-12,13-Epoxyoctadeca-9,11,15-trienoic acid + H2O <=> 9-Hydroxy-12-oxo-10(E),15(Z)-octadecadienoic acid | (9Z,15Z)-(13S)-12,13-Epoxyoctadeca-9,11,15-trienoic acid + H2O <=> 9-Hydroxy-12-oxo-10(E),15(Z)-octadecadienoic acid | cytoplasmic | - | - | -
R04300__cytop: Dopamine + H2O + Oxygen => 3,4-Dihydroxyphenylacetaldehyde + Ammonia + Hydrogen peroxide | Oxygen + Dopamine + H2O => Ammonia + Hydrogen peroxide + 3,4-Dihydroxyphenylacetaldehyde | cytoplasmic | 1.4.3.21, 1.4.3.4, 1.4.9.2 | WP_010873371.1 | -
R10030__cytop: (E)-2-Methylbutanal oxime <=> (Z)-2-Methylbutanal oxime | (E)-2-Methylbutanal oxime <=> (Z)-2-Methylbutanal oxime | cytoplasmic | 1.14.14.41 | - | -
R03845__cytop: Chlorophyllide + NADP+ => Protochlorophyllide + NADPH + H+ | NADP+ + Chlorophyllide => NADPH + Protochlorophyllide + H+ | cytoplasmic | 1.3.1.33 | WP_010873808.1 | -
R02239__cytop: Phosphatidate + H2O => 1,2-Diacyl-sn-glycerol + Orthophosphate | Phosphatidate + H2O => 1,2-Diacyl-sn-glycerol + Orthophosphate | cytoplasmic | 6.3.2.17, 6.3.2.12 | WP_010872528.1 | -
R02240__cytop: ATP + 1,2-Diacyl-sn-glycerol => ADP + Phosphatidate | 1,2-Diacyl-sn-glycerol + ATP => ADP + Phosphatidate + H+ | cytoplasmic | 2.7.1.107 | WP_010873505.1 | -
R02241__cytop: Phosphatidate + CoA => 1-Acyl-sn-glycerol 3-phosphate + Acyl-CoA | Phosphatidate + CoA => Acyl-CoA + 1-Acyl-sn-glycerol 3-phosphate | cytoplasmic | 2.3.1.51 | WP_010873224.1 | -
R01799__cytop: CTP + Phosphatidate => Diphosphate + CDP-diacylglycerol | CTP + Phosphatidate + H+ => CDP-diacylglycerol + Diphosphate | cytoplasmic | 2.7.7.41 | WP_010872218.1 | -
R04457__cytop: 5-Amino-6-(1-D-ribitylamino)uracil + L-3,4-Dihydroxybutan-2-one 4-phosphate => 6,7-Dimethyl-8-(D-ribityl)lumazine + 2 H2O + Orthophosphate | L-3,4-Dihydroxybutan-2-one 4-phosphate + 5-Amino-6-(1-D-ribitylamino)uracil => 6,7-Dimethyl-8-(D-ribityl)lumazine + Orthophosphate + 2 H2O + H+ | cytoplasmic | 2.5.1.78 | WP_010872197.1 | -
R00066__cytop: 2 6,7-Dimethyl-8-(D-ribityl)lumazine => Riboflavin + 5-Amino-6-(1-D-ribitylamino)uracil | 2 6,7-Dimethyl-8-(D-ribityl)lumazine + H+ => 5-Amino-6-(1-D-ribitylamino)uracil + Riboflavin | cytoplasmic | 2.5.1.9 | WP_010873257.1 | -